A KEGG organism pathway
Organism: Burkholderia dolosa (Prokaryotes > Bacteria > Betaproteobacteria > Burkholderia) (part 2 of 10)
Genes are placed on KEGG's reference pathway by orthology. The organism may not use every step.

## Reaction sequence 7
3. 3-Hydroxy-3-methyl-2-oxobutanoic acid => (R)-2,3-Dihydroxy-3-methylbutanoate. (R)-2,3-Dihydroxy-3-methylbutanoate + NADP+ <=> 3-Hydroxy-3-methyl-2-oxobutanoic acid + NADPH + H+ (R04440, EC 1.1.1.86). Catalysed by ketol-acid reductoisomerase: ilvC.
Alternative to steps 2-3: (S)-2-Acetolactate => (R)-2,3-Dihydroxy-3-methylbutanoate. (R)-2,3-Dihydroxy-3-methylbutanoate + NADP+ <=> (S)-2-Acetolactate + NADPH + H+ (R04439, EC 1.1.1.86). Catalysed by ketol-acid reductoisomerase: ilvC.
4. (R)-2,3-Dihydroxy-3-methylbutanoate <=> 3-Methyl-2-oxobutanoic acid. (R)-2,3-Dihydroxy-3-methylbutanoate <=> 3-Methyl-2-oxobutanoic acid + H2O (R04441, EC 4.2.1.9). Catalysed by dihydroxy-acid dehydratase: AK34_1132, ilvD (AK34_4218), ilvD (AK34_617).
5. 3-Methyl-2-oxobutanoic acid <=> L-Valine. L-Valine + 2-Oxoglutarate <=> 3-Methyl-2-oxobutanoic acid + L-Glutamate (R01214, EC 2.6.1.42). Catalysed by branched-chain amino acid aminotransferase: ilvE (AK34_459).
6. New starting compound: 2-Oxobutanoate <=> (S)-2-Aceto-2-hydroxybutanoate. Pyruvate + 2-Oxobutanoate <=> (S)-2-Aceto-2-hydroxybutanoate + CO2 (R08648, EC 2.2.1.6). Catalysed by acetolactate synthase I/II/III large subunit: AK34_2948, AK34_3788, AK34_4629, ilvB; acetolactate synthase I/III small subunit: ilvN.
7. (S)-2-Aceto-2-hydroxybutanoate <=> (R)-3-Hydroxy-3-methyl-2-oxopentanoate (R05069, EC 1.1.1.86). Catalysed by ketol-acid reductoisomerase: ilvC.
8. (R)-3-Hydroxy-3-methyl-2-oxopentanoate => (R)-2,3-Dihydroxy-3-methylpentanoate. (R)-2,3-Dihydroxy-3-methylpentanoate + NADP+ <=> (R)-3-Hydroxy-3-methyl-2-oxopentanoate + NADPH + H+ (R05068, EC 1.1.1.86). Catalysed by ketol-acid reductoisomerase: ilvC.
9. (R)-2,3-Dihydroxy-3-methylpentanoate <=> (S)-3-Methyl-2-oxopentanoic acid. (R)-2,3-Dihydroxy-3-methylpentanoate <=> (S)-3-Methyl-2-oxopentanoic acid + H2O (R05070, EC 4.2.1.9). Catalysed by dihydroxy-acid dehydratase: AK34_1132, ilvD.
10. (S)-3-Methyl-2-oxopentanoic acid <=> L-Isoleucine. L-Isoleucine + 2-Oxoglutarate <=> (S)-3-Methyl-2-oxopentanoic acid + L-Glutamate (R02199, EC 2.6.1.42). Catalysed by branched-chain amino acid aminotransferase: ilvE.

## Reaction sequence 8
1. L-Glutamate <=> L-Glutamyl-tRNA(Glu). tRNA(Glu) + L-Glutamate + ATP <=> L-Glutamyl-tRNA(Glu) + Diphosphate + AMP (R05578, EC 6.1.1.17). Catalysed by glutamyl-tRNA synthetase: gltX (AK34_1044).
2. L-Glutamyl-tRNA(Glu) <=> (S)-4-Amino-5-oxopentanoate. L-Glutamyl-tRNA(Glu) + NADPH + H+ <=> (S)-4-Amino-5-oxopentanoate + tRNA(Glu) + NADP+ (R04109, EC 1.2.1.70). Catalysed by glutamyl-tRNA reductase: hemA (AK34_2635).
3. (S)-4-Amino-5-oxopentanoate <=> 5-Aminolevulinate. 5-Aminolevulinate <=> (S)-4-Amino-5-oxopentanoate (R02272, EC 5.4.3.8). Catalysed by glutamate-1-semialdehyde 2,1-aminomutase: hemL (AK34_2222), AK34_5025.
4. 5-Aminolevulinate <=> Porphobilinogen. 2 5-Aminolevulinate <=> Porphobilinogen + 2 H2O (R00036, EC 4.2.1.24). Catalysed by porphobilinogen synthase: AK34_2766.
5. Porphobilinogen <=> Hydroxymethylbilane. 4 Porphobilinogen + H2O <=> Hydroxymethylbilane + 4 Ammonia (R00084, EC 2.5.1.61). Catalysed by hydroxymethylbilane synthase: hemC (AK34_660).
6. Hydroxymethylbilane <=> Uroporphyrinogen III. Hydroxymethylbilane <=> Uroporphyrinogen III + H2O (R03165, EC 4.2.1.75). Catalysed by uroporphyrinogen III methyltransferase / synthase: AK34_661.
7. Uroporphyrinogen III <=> Coproporphyrinogen III. Uroporphyrinogen III <=> Coproporphyrinogen III + 4 CO2 (R03197, EC 4.1.1.37). Catalysed by uroporphyrinogen decarboxylase: hemE (AK34_2977).
8. Coproporphyrinogen III <=> Protoporphyrinogen IX. Coproporphyrinogen III + Oxygen <=> Protoporphyrinogen IX + 2 CO2 + 2 H2O (R03220, EC 1.3.3.3). Catalysed by coproporphyrinogen III oxidase: AK34_809. Alternatively: Coproporphyrinogen III + 2 S-Adenosyl-L-methionine <=> Protoporphyrinogen IX + 2 CO2 + 2 L-Methionine + 2 5'-Deoxyadenosine (R06895, EC 1.3.98.3). Catalysed by oxygen-independent coproporphyrinogen III oxidase: hemN (AK34_2255).
9. Protoporphyrinogen IX <=> Protoporphyrin. Protoporphyrinogen IX + 3 Acceptor <=> Protoporphyrin + 3 Reduced acceptor (R12605, EC 1.3.99.-). Catalysed by protoporphyrinogen IX oxidase: AK34_2491.
10. Protoporphyrin <=> Heme. Protoporphyrin + Fe2+ <=> Heme + 2 H+ (R00310, EC 4.98.1.1). Catalysed by protoporphyrin/coproporphyrin ferrochelatase: hemH (AK34_2404).

## Reaction sequence 9
1. 5-Phospho-alpha-D-ribose 1-diphosphate <=> 1-(5-Phospho-D-ribosyl)-ATP. 1-(5-Phospho-D-ribosyl)-ATP + Diphosphate <=> ATP + 5-Phospho-alpha-D-ribose 1-diphosphate (R01071, EC 2.4.2.17). Catalysed by ATP phosphoribosyltransferase: hisG (AK34_2722); ATP phosphoribosyltransferase regulatory subunit: hisZ (AK34_1322).
2. 1-(5-Phospho-D-ribosyl)-ATP <=> Phosphoribosyl-AMP. 1-(5-Phospho-D-ribosyl)-ATP + H2O <=> Phosphoribosyl-AMP + Diphosphate (R04035, EC 3.6.1.31). Catalysed by phosphoribosyl-ATP pyrophosphohydrolase: hisE (AK34_2713).
3. Phosphoribosyl-AMP <=> 5-(5-Phospho-D-ribosylaminoformimino)-1-(5-phosphoribosyl)-imidazole-4-carboxamide. Phosphoribosyl-AMP + H2O <=> 5-(5-Phospho-D-ribosylaminoformimino)-1-(5-phosphoribosyl)-imidazole-4-carboxamide (R04037, EC 3.5.4.19). Catalysed by phosphoribosyl-AMP cyclohydrolase: AK34_2714.
4. 5-(5-Phospho-D-ribosylaminoformimino)-1-(5-phosphoribosyl)-imidazole-4-carboxamide <=> N-(5'-Phospho-D-1'-ribulosylformimino)-5-amino-1-(5''-phospho-D-ribosyl)-4-imidazolecarboxamide (R04640, EC 5.3.1.16). Catalysed by phosphoribosylformimino-5-aminoimidazole carboxamide ribotide isomerase: hisA (AK34_2716).
5. N-(5'-Phospho-D-1'-ribulosylformimino)-5-amino-1-(5''-phospho-D-ribosyl)-4-imidazolecarboxamide <=> D-erythro-1-(Imidazol-4-yl)glycerol 3-phosphate. N-(5'-Phospho-D-1'-ribulosylformimino)-5-amino-1-(5''-phospho-D-ribosyl)-4-imidazolecarboxamide + L-Glutamine <=> D-erythro-1-(Imidazol-4-yl)glycerol 3-phosphate + 1-(5'-Phosphoribosyl)-5-amino-4-imidazolecarboxamide + L-Glutamate (R04558, EC 4.3.2.10). Catalysed by imidazole glycerol-phosphate synthase subunit HisF: hisF (AK34_2715); imidazole glycerol-phosphate synthase subunit HisH: hisH (AK34_2717).
6. D-erythro-1-(Imidazol-4-yl)glycerol 3-phosphate <=> 3-(Imidazol-4-yl)-2-oxopropyl phosphate. D-erythro-1-(Imidazol-4-yl)glycerol 3-phosphate <=> 3-(Imidazol-4-yl)-2-oxopropyl phosphate + H2O (R03457, EC 4.2.1.19). Catalysed by imidazoleglycerol-phosphate dehydratase: AK34_2719.
7. 3-(Imidazol-4-yl)-2-oxopropyl phosphate <=> L-Histidinol phosphate. L-Histidinol phosphate + 2-Oxoglutarate <=> 3-(Imidazol-4-yl)-2-oxopropyl phosphate + L-Glutamate (R03243, EC 2.6.1.9). Catalysed by histidinol-phosphate aminotransferase: hisC (AK34_2720), hisC (AK34_298).
8. L-Histidinol phosphate <=> L-Histidinol. L-Histidinol phosphate + H2O <=> L-Histidinol + Orthophosphate (R03013, EC 3.1.3.15). Catalysed by histidinol-phosphatase: AK34_2391.
9. L-Histidinol <=> L-Histidinal. L-Histidinol + NAD+ <=> L-Histidinal + NADH + H+ (R03012, EC 1.1.1.23). Catalysed by histidinol dehydrogenase: hisD (AK34_2721).
10. L-Histidinal <=> L-Histidine. L-Histidinal + H2O + NAD+ <=> L-Histidine + NADH + H+ (R01163, EC 1.1.1.23). Catalysed by histidinol dehydrogenase: hisD.

## Reaction sequence 10
1. alpha-D-Glucose <=> alpha-D-Glucose 6-phosphate. ATP + alpha-D-Glucose <=> ADP + alpha-D-Glucose 6-phosphate (R01786, EC 2.7.1.2). Catalysed by glucokinase: glk (AK34_2216).
2. alpha-D-Glucose 6-phosphate <=> D-Fructose 6-phosphate. Reaction R13199 (AK34_1207), as in step 9 of reaction sequence 6.
3. D-Fructose 6-phosphate <=> D-Fructose 1,6-bisphosphate. ATP + D-Fructose 6-phosphate <=> ADP + D-Fructose 1,6-bisphosphate (R00756, EC 2.7.1.11). Catalysed by 6-phosphofructokinase 2: AK34_5107.
4. D-Fructose 1,6-bisphosphate <=> Glycerone phosphate + D-Glyceraldehyde 3-phosphate (R01068, EC 4.1.2.13). Catalysed by fructose-bisphosphate aldolase, class II: fba (AK34_464).
5. Glycerone phosphate <=> D-Glyceraldehyde 3-phosphate. D-Glyceraldehyde 3-phosphate <=> Glycerone phosphate (R01015, EC 5.3.1.1). Catalysed by triosephosphate isomerase (TIM): tpiA (AK34_858).
6. D-Glyceraldehyde 3-phosphate <=> 3-Phospho-D-glyceroyl phosphate. D-Glyceraldehyde 3-phosphate + Orthophosphate + NAD+ <=> 3-Phospho-D-glyceroyl phosphate + NADH + H+ (R01061, EC 1.2.1.12). Catalysed by glyceraldehyde 3-phosphate dehydrogenase (phosphorylating): gap (AK34_2507).
7. 3-Phospho-D-glyceroyl phosphate <=> 3-Phospho-D-glycerate. ATP + 3-Phospho-D-glycerate <=> ADP + 3-Phospho-D-glyceroyl phosphate (R01512, EC 2.7.2.3). Catalysed by phosphoglycerate kinase: AK34_462.
8. 3-Phospho-D-glycerate <=> 2-Phospho-D-glycerate. 2-Phospho-D-glycerate <=> 3-Phospho-D-glycerate (R01518, EC 5.4.2.11). Catalysed by 2,3-bisphosphoglycerate-dependent phosphoglycerate mutase: gpmA (AK34_246); 2,3-bisphosphoglycerate-dependent phosphoglycerate mutase: AK34_2464.
9. 2-Phospho-D-glycerate <=> Phosphoenolpyruvate. 2-Phospho-D-glycerate <=> Phosphoenolpyruvate + H2O (R00658, EC 4.2.1.11). Catalysed by enolase 1/2/3: eno (AK34_1000).
10. Phosphoenolpyruvate <=> Pyruvate. ATP + Pyruvate <=> ADP + Phosphoenolpyruvate (R00200, EC 2.7.1.40). Catalysed by pyruvate kinase: pyk (AK34_463).

## Reaction sequence 11
1. L-Aspartate <=> 4-Phospho-L-aspartate. ATP + L-Aspartate <=> ADP + 4-Phospho-L-aspartate (R00480, EC 2.7.2.4). Catalysed by aspartate kinase: AK34_1030.
2. 4-Phospho-L-aspartate <=> L-Aspartate 4-semialdehyde. L-Aspartate 4-semialdehyde + Orthophosphate + NADP+ <=> 4-Phospho-L-aspartate + NADPH + H+ (R02291, EC 1.2.1.11). Catalysed by aspartate-semialdehyde dehydrogenase: asd (AK34_4474).
3. L-Aspartate 4-semialdehyde <=> (2S,4S)-4-Hydroxy-2,3,4,5-tetrahydrodipicolinate. L-Aspartate 4-semialdehyde + Pyruvate <=> (2S,4S)-4-Hydroxy-2,3,4,5-tetrahydrodipicolinate + H2O (R10147, EC 4.3.3.7). Catalysed by 4-hydroxy-tetrahydrodipicolinate synthase: dapA (AK34_1012), dapA (AK34_161), AK34_1708, AK34_5035, AK34_5197.
4. (2S,4S)-4-Hydroxy-2,3,4,5-tetrahydrodipicolinate <=> 2,3,4,5-Tetrahydrodipicolinate. 2,3,4,5-Tetrahydrodipicolinate + NAD+ + H2O <=> (2S,4S)-4-Hydroxy-2,3,4,5-tetrahydrodipicolinate + NADH + H+ (R04198, EC 1.17.1.8). Catalysed by 4-hydroxy-tetrahydrodipicolinate reductase: dapB (AK34_2498). Alternatively: 2,3,4,5-Tetrahydrodipicolinate + NADP+ + H2O <=> (2S,4S)-4-Hydroxy-2,3,4,5-tetrahydrodipicolinate + NADPH + H+ (R04199, EC 1.17.1.8). Catalysed by 4-hydroxy-tetrahydrodipicolinate reductase: dapB.
5. 2,3,4,5-Tetrahydrodipicolinate <=> N-Succinyl-2-L-amino-6-oxoheptanedioate. Succinyl-CoA + 2,3,4,5-Tetrahydrodipicolinate + H2O <=> CoA + N-Succinyl-2-L-amino-6-oxoheptanedioate (R04365, EC 2.3.1.117). Catalysed by 2,3,4,5-tetrahydropyridine-2,6-dicarboxylate N-succinyltransferase: dapD (AK34_1077).
6. N-Succinyl-2-L-amino-6-oxoheptanedioate <=> N-Succinyl-LL-2,6-diaminoheptanedioate. N-Succinyl-LL-2,6-diaminoheptanedioate + 2-Oxoglutarate <=> N-Succinyl-2-L-amino-6-oxoheptanedioate + L-Glutamate (R04475, EC 2.6.1.17). Catalysed by acetylornithine/N-succinyldiaminopimelate aminotransferase: argD (AK34_588); N-succinyldiaminopimelate aminotransferase: dapC (AK34_1078).
7. N-Succinyl-LL-2,6-diaminoheptanedioate <=> LL-2,6-Diaminoheptanedioate. N-Succinyl-LL-2,6-diaminoheptanedioate + H2O <=> Succinate + LL-2,6-Diaminoheptanedioate (R02734, EC 3.5.1.18). Catalysed by succinyl-diaminopimelate desuccinylase: dapE (AK34_1075).
8. LL-2,6-Diaminoheptanedioate <=> meso-2,6-Diaminoheptanedioate (R02735, EC 5.1.1.7). Catalysed by diaminopimelate epimerase: dapF (AK34_26).
9. meso-2,6-Diaminoheptanedioate <=> L-Lysine. meso-2,6-Diaminoheptanedioate <=> L-Lysine + CO2 (R00451, EC 4.1.1.20). Catalysed by diaminopimelate decarboxylase: lysA (AK34_3622).

## Reaction sequence 12
1. Cob(II)yrinate a,c diamide <=> Adenosyl cobyrinate a,c diamide. 2 ATP + 2 Cob(II)yrinate a,c diamide + [Reduced NADPH---hemoprotein reductase] <=> 2 Triphosphate + 2 Adenosyl cobyrinate a,c diamide + [Oxidized NADPH---hemoprotein reductase] (R12184, EC 2.5.1.17). Catalysed by cob(I)alamin adenosyltransferase: AK34_2414; cob(I)alamin adenosyltransferase: cobO (AK34_1450).
2. Adenosyl cobyrinate a,c diamide <=> Adenosyl cobyrinate hexaamide. Adenosyl cobyrinate a,c diamide + 4 L-Glutamine + 4 ATP + 4 H2O <=> Adenosyl cobyrinate hexaamide + 4 L-Glutamate + 4 Orthophosphate + 4 ADP (R05225, EC 6.3.5.10). Catalysed by adenosylcobyric acid synthase: cobQ (AK34_634).
3. Adenosyl cobyrinate hexaamide <=> Adenosyl cobinamide. ATP + Adenosyl cobyrinate hexaamide + (R)-1-Aminopropan-2-ol <=> ADP + Orthophosphate + Adenosyl cobinamide (R07302, EC 6.3.1.10). Catalysed by cobalamin biosynthesis protein CobC: AK34_631; adenosylcobinamide-phosphate synthase: AK34_2101, cobD (AK34_632).
4. Adenosyl cobinamide <=> Adenosyl cobinamide phosphate. Adenosyl cobinamide + ATP <=> Adenosyl cobinamide phosphate + ADP (R05221, EC 2.7.1.156). Catalysed by adenosylcobinamide kinase / adenosylcobinamide-phosphate guanylyltransferase: AK34_633. Alternatively: Adenosyl cobinamide + GTP <=> Adenosyl cobinamide phosphate + GDP (R06558, EC 2.7.1.156). Catalysed by adenosylcobinamide kinase / adenosylcobinamide-phosphate guanylyltransferase: AK34_633.
Alternative to steps 3-4: Adenosyl cobyrinate hexaamide <=> Adenosyl cobinamide phosphate. Adenosyl cobyrinate hexaamide + D-1-Aminopropan-2-ol O-phosphate + ATP <=> Adenosyl cobinamide phosphate + ADP + Orthophosphate (R06529, EC 6.3.1.10). Catalysed by cobalamin biosynthesis protein CobC: AK34_631; adenosylcobinamide-phosphate synthase: AK34_2101, cobD.
5. Adenosyl cobinamide phosphate <=> Adenosine-GDP-cobinamide. Adenosyl cobinamide phosphate + GTP <=> Adenosine-GDP-cobinamide + Diphosphate (R05222, EC 2.7.7.62). Catalysed by adenosylcobinamide kinase / adenosylcobinamide-phosphate guanylyltransferase: AK34_633.
6. New starting compound: Dimethylbenzimidazole <=> N1-(5-Phospho-alpha-D-ribosyl)-5,6-dimethylbenzimidazole. Nicotinate D-ribonucleotide + Dimethylbenzimidazole <=> Nicotinate + N1-(5-Phospho-alpha-D-ribosyl)-5,6-dimethylbenzimidazole + H+ (R04148, EC 2.4.2.21). Catalysed by nicotinate-nucleotide--dimethylbenzimidazole phosphoribosyltransferase: cobT (AK34_627).
7. N1-(5-Phospho-alpha-D-ribosyl)-5,6-dimethylbenzimidazole <=> alpha-Ribazole. N1-(5-Phospho-alpha-D-ribosyl)-5,6-dimethylbenzimidazole + H2O <=> alpha-Ribazole + Orthophosphate (R04594, EC 3.1.3.73). Catalysed by alpha-ribazole phosphatase: cobC (AK34_629).
8. Adenosine-GDP-cobinamide + alpha-Ribazole <=> Cobamide coenzyme. Cobamide coenzyme + GMP <=> Adenosine-GDP-cobinamide + alpha-Ribazole (R05223, EC 2.7.8.26). Catalysed by adenosylcobinamide-GDP ribazoletransferase: AK34_628.

## Reaction sequence 13
1. Oxaloacetate <=> Phosphoenolpyruvate. GTP + Oxaloacetate <=> GDP + Phosphoenolpyruvate + CO2 (R00431, EC 4.1.1.32). Catalysed by phosphoenolpyruvate carboxykinase (GTP): AK34_3935. Alternatively: ITP + Oxaloacetate <=> IDP + Phosphoenolpyruvate + CO2 (R00726, EC 4.1.1.32). Catalysed by phosphoenolpyruvate carboxykinase (GTP): AK34_3935.
2. Phosphoenolpyruvate <=> 2-Phospho-D-glycerate. Reaction R00658 (eno), as in step 9 of reaction sequence 10.
3. 2-Phospho-D-glycerate <=> 3-Phospho-D-glycerate. Reaction R01518 (gpmA, AK34_2464), as in step 8 of reaction sequence 10.
4. 3-Phospho-D-glycerate <=> 3-Phospho-D-glyceroyl phosphate. Reaction R01512 (AK34_462), as in step 7 of reaction sequence 10.
5. 3-Phospho-D-glyceroyl phosphate <=> D-Glyceraldehyde 3-phosphate. Reaction R01061 (gap), as in step 6 of reaction sequence 10.
6. D-Glyceraldehyde 3-phosphate <=> Glycerone phosphate. Reaction R01015 (tpiA), as in step 5 of reaction sequence 10.
7. Glycerone phosphate + D-Glyceraldehyde 3-phosphate <=> D-Fructose 1,6-bisphosphate. Reaction R01068 (fba), as in step 4 of reaction sequence 10.
8. D-Fructose 1,6-bisphosphate <=> D-Fructose 6-phosphate. D-Fructose 1,6-bisphosphate + H2O <=> D-Fructose 6-phosphate + Orthophosphate (R00762, EC 3.1.3.11). Catalysed by fructose-1,6-bisphosphatase I: AK34_2161.

## Reaction sequence 14
1. Chorismate <=> 4-Hydroxybenzoate. 4-Hydroxybenzoate + Pyruvate <=> Chorismate (R01302, EC 4.1.3.40). Catalysed by chorismate lyase: AK34_763.
2. 4-Hydroxybenzoate + all-trans-Polyprenyl diphosphate <=> 4-Hydroxy-3-polyprenylbenzoate. all-trans-Polyprenyl diphosphate + 4-Hydroxybenzoate <=> 4-Hydroxy-3-polyprenylbenzoate + Diphosphate (R05000, EC 2.5.1.39). Catalysed by 4-hydroxybenzoate polyprenyltransferase: ubiA (AK34_2422).
3. 4-Hydroxy-3-polyprenylbenzoate <=> 2-Polyprenylphenol. 2-Polyprenylphenol + CO2 <=> 4-Hydroxy-3-polyprenylbenzoate (R04985, EC 4.1.1.98). Catalysed by 4-hydroxy-3-polyprenylbenzoate decarboxylase: AK34_2231; flavin prenyltransferase: AK34_2639.
4. 2-Polyprenylphenol <=> 2-Polyprenyl-6-hydroxyphenol. 2-Polyprenylphenol + NADPH + H+ + Oxygen <=> 2-Polyprenyl-6-hydroxyphenol + NADP+ + H2O (R08768, EC 1.14.13.240). Catalysed by 2-polyprenylphenol 6-hydroxylase: AK34_2623.
5. 2-Polyprenyl-6-hydroxyphenol <=> 2-Polyprenyl-6-methoxyphenol. 2-Polyprenyl-6-hydroxyphenol + S-Adenosyl-L-methionine <=> 2-Polyprenyl-6-methoxyphenol + S-Adenosyl-L-homocysteine (R08769, EC 2.1.1.222). Catalysed by 2-polyprenyl-6-hydroxyphenyl methylase / 3-demethylubiquinone-9 3-methyltransferase: ubiG (AK34_2137).
6. 2-Polyprenyl-6-methoxyphenol <=> 2-Methoxy-6-all-trans-polyprenyl-1,4-benzoquinol. 2-Polyprenyl-6-methoxyphenol + Oxygen <=> 2-Methoxy-6-all-trans-polyprenyl-1,4-benzoquinol + H2O (R12658, EC 1.14.13.-). Catalysed by 2-octaprenyl-6-methoxyphenol hydroxylase: AK34_2456.
7. 2-Methoxy-6-all-trans-polyprenyl-1,4-benzoquinol <=> 5-Methoxy-2-methyl-3-(all-trans-polyprenyl)benzene-1,4-diol. S-Adenosyl-L-methionine + 2-Methoxy-6-all-trans-polyprenyl-1,4-benzoquinol <=> S-Adenosyl-L-homocysteine + 5-Methoxy-2-methyl-3-(all-trans-polyprenyl)benzene-1,4-diol (R09737, EC 2.1.1.201). Catalysed by demethylmenaquinone methyltransferase / 2-methoxy-6-polyprenyl-1,4-benzoquinol methylase: AK34_357.
8. 5-Methoxy-2-methyl-3-(all-trans-polyprenyl)benzene-1,4-diol <=> 3-Demethylubiquinol. 5-Methoxy-2-methyl-3-(all-trans-polyprenyl)benzene-1,4-diol + Reduced acceptor + Oxygen <=> 3-Demethylubiquinol + Acceptor + H2O (R12067, EC 1.14.99.60). Catalysed by 3-demethoxyubiquinol 3-hydroxylase: AK34_2593.
9. 3-Demethylubiquinol <=> Ubiquinol. S-Adenosyl-L-methionine + 3-Demethylubiquinol <=> S-Adenosyl-L-homocysteine + Ubiquinol (R12657, EC 2.1.1.64). Catalysed by 2-polyprenyl-6-hydroxyphenyl methylase / 3-demethylubiquinone-9 3-methyltransferase: ubiG.

## Reaction sequence 15
1. Oxaloacetate + Propanoyl-CoA <=> 2-Methylcitrate. 2-Methylcitrate + CoA <=> Propanoyl-CoA + Oxaloacetate + H2O (R00931, EC 2.3.3.5). Catalysed by 2-methylcitrate synthase: AK34_3199.
2. 2-Methylcitrate <=> 2-Methyl-trans-aconitate. 2-Methylcitrate <=> 2-Methyl-trans-aconitate + H2O (R11263, EC 4.2.1.117). Catalysed by 2-methylcitrate dehydratase (2-methyl-trans-aconitate forming): acnD (AK34_3200).
3. 2-Methyl-trans-aconitate <=> (Z)-But-2-ene-1,2,3-tricarboxylate (R11264, EC 5.3.3.-). Catalysed by 2-methylaconitate isomerase: prpF (AK34_3201).
Alternative to steps 2-3: 2-Methylcitrate <=> (Z)-But-2-ene-1,2,3-tricarboxylate. 2-Methylcitrate <=> (Z)-But-2-ene-1,2,3-tricarboxylate + H2O (R04424, EC 4.2.1.79). Catalysed by 2-methylcitrate dehydratase: prpD (AK34_4493).
4. (Z)-But-2-ene-1,2,3-tricarboxylate <=> (2S,3R)-3-Hydroxybutane-1,2,3-tricarboxylate. (2S,3R)-3-Hydroxybutane-1,2,3-tricarboxylate <=> (Z)-But-2-ene-1,2,3-tricarboxylate + H2O (R04425, EC 4.2.1.99). Catalysed by aconitate hydratase 2 / 2-methylisocitrate dehydratase: acnB; aconitate hydratase A / 2-methylisocitrate dehydratase: acnA.
5. (2S,3R)-3-Hydroxybutane-1,2,3-tricarboxylate <=> Succinate. (2S,3R)-3-Hydroxybutane-1,2,3-tricarboxylate <=> Pyruvate + Succinate (R00409, EC 4.1.3.30). Catalysed by isocitrate/methylisocitrate lyase: aceA (AK34_1059); methylisocitrate lyase: prpB (AK34_3198).
6. Succinate <=> Fumarate. Reaction R02164 (sdhA, AK34_4485, AK34_5075, sdhC, sdhD), as in step 8 of reaction sequence 4.
7. Fumarate <=> (S)-Malate. Reaction R01082 (AK34_922, fumC), as in step 9 of reaction sequence 4.
8. (S)-Malate <=> Oxaloacetate. Reaction R00342 (mdh), as in step 10 of reaction sequence 4.

## Reaction sequence 16
1. ADP <=> dADP. dADP + Thioredoxin disulfide + H2O <=> Thioredoxin + ADP (R02017, EC 1.17.4.1). Catalysed by ribonucleoside-diphosphate reductase alpha chain: AK34_2548, AK34_5108; ribonucleoside-diphosphate reductase beta chain: AK34_2547.
2. dADP <=> dATP. ATP + dADP <=> ADP + dATP (R01137, EC 2.7.4.6). Catalysed by nucleoside-diphosphate kinase: AK34_1309.
3. New starting compound: GDP <=> dGDP. dGDP + Thioredoxin disulfide + H2O <=> GDP + Thioredoxin (R02019, EC 1.17.4.1). Catalysed by ribonucleoside-diphosphate reductase alpha chain: AK34_2548, AK34_5108; ribonucleoside-diphosphate reductase beta chain: AK34_2547.
4. dGDP <=> dGTP. ATP + dGDP <=> ADP + dGTP (R01857, EC 2.7.4.6). Catalysed by nucleoside-diphosphate kinase: AK34_1309.
5. New starting compound: CDP <=> dCDP. dCDP + Thioredoxin disulfide + H2O <=> Thioredoxin + CDP (R02024, EC 1.17.4.1). Catalysed by ribonucleoside-diphosphate reductase alpha chain: AK34_2548, AK34_5108; ribonucleoside-diphosphate reductase beta chain: AK34_2547.
6. dCDP <=> dCTP. ATP + dCDP <=> ADP + dCTP (R02326, EC 2.7.4.6). Catalysed by nucleoside-diphosphate kinase: AK34_1309.
7. New starting compound: UDP <=> dUDP. dUDP + Thioredoxin disulfide + H2O <=> Thioredoxin + UDP (R02018, EC 1.17.4.1). Catalysed by ribonucleoside-diphosphate reductase alpha chain: AK34_2548, AK34_5108; ribonucleoside-diphosphate reductase beta chain: AK34_2547.
8. dUDP <=> dUTP. ATP + dUDP <=> ADP + dUTP (R02331, EC 2.7.4.6). Catalysed by nucleoside-diphosphate kinase: AK34_1309.

## Reaction sequence 17
1. L-Aspartate <=> Iminoaspartate. L-Aspartate + Oxygen <=> Iminoaspartate + Hydrogen peroxide (R00481, EC 1.4.3.16). Catalysed by L-aspartate oxidase: nadB (AK34_576). Alternatively: L-Aspartate + NAD+ <=> Iminoaspartate + NADH + H+ (R07410, EC 1.4.1.21). Catalysed by aspartate dehydrogenase: AK34_3789. Alternatively: L-Aspartate + NADP+ <=> Iminoaspartate + NADPH + H+ (R07407, EC 1.4.1.21). Catalysed by aspartate dehydrogenase: AK34_3789.
2. Iminoaspartate <=> Quinolinate. Quinolinate + 2 H2O + Orthophosphate <=> Iminoaspartate + Glycerone phosphate (R04292, EC 2.5.1.72). Catalysed by quinolinate synthase: nadA (AK34_574).
3. Quinolinate <=> Nicotinate D-ribonucleotide. Nicotinate D-ribonucleotide + Diphosphate + CO2 <=> Quinolinate + 5-Phospho-alpha-D-ribose 1-diphosphate (R03348, EC 2.4.2.19). Catalysed by nicotinate-nucleotide pyrophosphorylase (carboxylating): nadC (AK34_575).
4. Nicotinate D-ribonucleotide <=> Deamino-NAD+. ATP + Nicotinate D-ribonucleotide <=> Diphosphate + Deamino-NAD+ (R03005, EC 2.7.7.1, 2.7.7.18). Catalysed by nicotinate-nucleotide adenylyltransferase: AK34_808; bifunctional NMN adenylyltransferase/nudix hydrolase: AK34_3607.
5. Deamino-NAD+ <=> NAD+. ATP + Deamino-NAD+ + Ammonia <=> AMP + Diphosphate + NAD+ (R00189, EC 6.3.1.5). Catalysed by NAD+ synthase: nadE (AK34_3357). Alternatively: ATP + Deamino-NAD+ + L-Glutamine + H2O <=> AMP + Diphosphate + NAD+ + L-Glutamate (R00257, EC 6.3.5.1). Catalysed by NAD+ synthase (glutamine-hydrolysing): nadE (AK34_670).

## Reaction sequence 18
1. Benzoate <=> (1R,6S)-1,6-Dihydroxycyclohexa-2,4-diene-1-carboxylate. Benzoate + NADH + H+ + Oxygen <=> (1R,6S)-1,6-Dihydroxycyclohexa-2,4-diene-1-carboxylate + NAD+ (R05621, EC 1.14.12.10). Catalysed by benzoate/toluate 1,2-dioxygenase subunit alpha: cbdA (AK34_5718); benzoate/toluate 1,2-dioxygenase subunit beta: benB (AK34_5717); benzoate/toluate 1,2-dioxygenase reductase component: AK34_5716.
2. (1R,6S)-1,6-Dihydroxycyclohexa-2,4-diene-1-carboxylate <=> Catechol. (1R,6S)-1,6-Dihydroxycyclohexa-2,4-diene-1-carboxylate + NAD+ <=> Catechol + NADH + CO2 + H+ (R00813, EC 1.3.1.25). Catalysed by dihydroxycyclohexadiene carboxylate dehydrogenase: AK34_5715.
3. New starting compound: Toluate <=> cis-1,2-Dihydroxy-4-methylcyclohexa-3,5-diene-1-carboxylate. Toluate + Oxygen + NADH + H+ <=> cis-1,2-Dihydroxy-4-methylcyclohexa-3,5-diene-1-carboxylate + NAD+ (R05290, EC 1.14.12.-). Catalysed by benzoate/toluate 1,2-dioxygenase subunit alpha: cbdA; benzoate/toluate 1,2-dioxygenase subunit beta: benB; benzoate/toluate 1,2-dioxygenase reductase component: AK34_5716.
4. cis-1,2-Dihydroxy-4-methylcyclohexa-3,5-diene-1-carboxylate <=> 4-Methylcatechol. cis-1,2-Dihydroxy-4-methylcyclohexa-3,5-diene-1-carboxylate + NAD+ <=> 4-Methylcatechol + CO2 + NADH + H+ (R05292, EC 1.3.1.67). Catalysed by dihydroxycyclohexadiene carboxylate dehydrogenase: AK34_5715.
5. New starting compound: o-Toluate <=> 1,2-Dihydroxy-6-methylcyclohexa-3,5-dienecarboxylate. o-Toluate + Oxygen + NADH + H+ <=> 1,2-Dihydroxy-6-methylcyclohexa-3,5-dienecarboxylate + NAD+ (R05428, EC 1.14.12.-). Catalysed by benzoate/toluate 1,2-dioxygenase subunit alpha: cbdA; benzoate/toluate 1,2-dioxygenase subunit beta: benB; benzoate/toluate 1,2-dioxygenase reductase component: AK34_5716.
6. 1,2-Dihydroxy-6-methylcyclohexa-3,5-dienecarboxylate <=> 2,3-Dihydroxytoluene. 1,2-Dihydroxy-6-methylcyclohexa-3,5-dienecarboxylate + NAD+ <=> 2,3-Dihydroxytoluene + NADH + CO2 + H+ (R05314, EC 1.3.1.68). Catalysed by dihydroxycyclohexadiene carboxylate dehydrogenase: AK34_5715.
7. New starting compound: m-Methylbenzoate <=> 1,6-Dihydroxy-5-methylcyclohexa-2,4-dienecarboxylate. m-Methylbenzoate + NADH + Oxygen + H+ <=> 1,6-Dihydroxy-5-methylcyclohexa-2,4-dienecarboxylate + NAD+ (R05665, EC 1.14.12.-). Catalysed by benzoate/toluate 1,2-dioxygenase subunit alpha: cbdA; benzoate/toluate 1,2-dioxygenase subunit beta: benB; benzoate/toluate 1,2-dioxygenase reductase component: AK34_5716.
8. 1,6-Dihydroxy-5-methylcyclohexa-2,4-dienecarboxylate <=> 2,3-Dihydroxytoluene. 1,6-Dihydroxy-5-methylcyclohexa-2,4-dienecarboxylate + NAD+ <=> 2,3-Dihydroxytoluene + CO2 + NADH + H+ (R05309, EC 1.3.1.-). Catalysed by dihydroxycyclohexadiene carboxylate dehydrogenase: AK34_5715.

## Reaction sequence 19
1. GTP <=> Formamidopyrimidine nucleoside triphosphate. Reaction R00428 (folE, AK34_5720, folE2), as in step 1 of reaction sequence 3.
2. Formamidopyrimidine nucleoside triphosphate <=> 2,5-Diaminopyrimidine nucleoside triphosphate. Reaction R05046 (folE, AK34_5720, folE2), as in step 2 of reaction sequence 3.
3. 2,5-Diaminopyrimidine nucleoside triphosphate <=> 2,5-Diamino-6-(5'-triphosphoryl-3',4'-trihydroxy-2'-oxopentyl)-amino-4-oxopyrimidine. Reaction R05048 (folE, AK34_5720, folE2), as in step 3 of reaction sequence 3.
4. 2,5-Diamino-6-(5'-triphosphoryl-3',4'-trihydroxy-2'-oxopentyl)-amino-4-oxopyrimidine <=> 7,8-Dihydroneopterin 3'-triphosphate. Reaction R04639 (folE, AK34_5720, folE2), as in step 4 of reaction sequence 3.
5. 7,8-Dihydroneopterin 3'-triphosphate <=> 6-Carboxy-5,6,7,8-tetrahydropterin. 7,8-Dihydroneopterin 3'-triphosphate + H2O <=> 6-Carboxy-5,6,7,8-tetrahydropterin + Acetaldehyde + Triphosphate (R09959, EC 4.1.2.50). Catalysed by 6-pyruvoyltetrahydropterin/6-carboxytetrahydropterin synthase: queD (AK34_3131).
6. 6-Carboxy-5,6,7,8-tetrahydropterin <=> 7-Carboxy-7-carbaguanine. 6-Carboxy-5,6,7,8-tetrahydropterin <=> 7-Carboxy-7-carbaguanine + Ammonia (R10002, EC 4.3.99.3). Catalysed by 7-carboxy-7-deazaguanine synthase: AK34_3130.
7. 7-Carboxy-7-carbaguanine <=> 7-Cyano-7-carbaguanine. 2 ATP + Ammonia + 7-Carboxy-7-carbaguanine <=> 2 AMP + 2 Diphosphate + 7-Cyano-7-carbaguanine (R09978, EC 6.3.4.20). Catalysed by 7-cyano-7-deazaguanine synthase: queC (AK34_3129).

The pathway described above: Metabolic pathways - Burkholderia dolosa
KEGG pathway bdl01100
